Pathway: Metabolic pathways - Citrobacter farmeri (part 8 of 10)
KEGG pathway cfar01100
Organism: Citrobacter farmeri (Prokaryotes > Bacteria > Enterobacteria > Citrobacter)
The steps and any description are KEGG's general ones. This genome's genes are matched to them by orthology.

Further reactions:
  Cob(I)yrinate a,c diamide <=> Adenosyl cobyrinate a,c diamide. Cob(I)yrinate a,c diamide + ATP <=> Adenosyl cobyrinate a,c diamide + Triphosphate (R05220, EC 2.5.1.17). Catalysed by cob(I)alamin adenosyltransferase: cobO.
  1-(5'-Phosphoribosyl)-5-amino-4-imidazolecarboxamide <=> 5-Amino-4-imidazolecarboxyamide. 1-(5'-Phosphoribosyl)-5-amino-4-imidazolecarboxamide + Diphosphate <=> 5-Amino-4-imidazolecarboxyamide + 5-Phospho-alpha-D-ribose 1-diphosphate (R04378, EC 2.4.2.7). Catalysed by adenine phosphoribosyltransferase: CI104_06615.
  IMP <=> Inosine. ATP + Inosine <=> ADP + IMP (R01131, EC 2.7.1.73). Catalysed by inosine kinase: CI104_06665.
  Hypoxanthine <=> Adenine. Adenine + H2O <=> Hypoxanthine + Ammonia (R01244, EC 3.5.4.2). Catalysed by adenine deaminase: CI104_00215.
  Hypoxanthine <=> Deoxyinosine. Deoxyinosine + Orthophosphate <=> Hypoxanthine + 2-Deoxy-D-ribose 1-phosphate (R02748, EC 2.4.2.1). Catalysed by purine-nucleoside phosphorylase: CI104_18080; purine-nucleoside phosphorylase: deoD.
  IMP <=> Hypoxanthine. IMP + Diphosphate <=> Hypoxanthine + 5-Phospho-alpha-D-ribose 1-diphosphate (R01132, EC 2.4.2.8). Catalysed by hypoxanthine phosphoribosyltransferase: CI104_05115.
  IMP <=> GMP. IMP + Ammonia + NADP+ <=> GMP + NADPH + H+ (R01134, EC 1.7.1.7). Catalysed by GMP reductase: CI104_04965.
  Dimethylallyl diphosphate <=> tRNA containing 6-isopentenyladenosine. Dimethylallyl diphosphate + tRNA adenine <=> Diphosphate + tRNA containing 6-isopentenyladenosine (R01122, EC 2.5.1.75). Catalysed by tRNA dimethylallyltransferase: CI104_22540.
  3-Methyl-2-oxobutanoic acid <=> L-Valine. L-Valine + Pyruvate <=> 3-Methyl-2-oxobutanoic acid + L-Alanine (R01215, EC 2.6.1.66). Catalysed by valine--pyruvate aminotransferase: CI104_00795; alanine-synthesizing transaminase: CI104_17560.
  2-Oxobutanoate <=> Propanoyl-CoA. 2-Oxobutanoate + CoA <=> Propanoyl-CoA + Formate (R06987, EC 2.3.1.54). Catalysed by formate C-acetyltransferase: pflB.
  alpha-D-Glucose <=> D-Fructose (R00878, EC 5.3.1.5). Catalysed by xylose isomerase: xylA (CI104_00835).
  D-Fructose <=> D-Fructose 6-phosphate. ATP + D-Fructose <=> ADP + D-Fructose 6-phosphate (R00760, EC 2.7.1.4). Catalysed by fructokinase: CI104_06115, CI104_22245.
  D-Fructose 1-phosphate <=> Glycerone phosphate. D-Fructose 1-phosphate <=> Glycerone phosphate + D-Glyceraldehyde (R02568, EC 4.1.2.13). Catalysed by fructose-bisphosphate aldolase, class II: CI104_04345, fba, CI104_09865, CI104_24350; fructose-bisphosphate aldolase, class I: CI104_16645.
  D-Fructose 1-phosphate <=> D-Fructose 1,6-bisphosphate. ATP + D-Fructose 1-phosphate <=> ADP + D-Fructose 1,6-bisphosphate (R13203, EC 2.7.1.56). Catalysed by 1-phosphofructokinase: CI104_16960.
  D-Mannose <=> D-Mannose 6-phosphate. Protein N(pi)-phospho-L-histidine + D-Mannose <=> Protein histidine + D-Mannose 6-phosphate (R02630, EC 2.7.1.191). Catalysed by mannose PTS system EIIA component: CI104_04595; mannose PTS system EIIAB component: CI104_15125; mannose PTS system EIIC component: CI104_04585, CI104_15130; mannose PTS system EIID component: CI104_15135.
  D-Fructose <=> D-Fructose 1-phosphate. Protein N(pi)-phospho-L-histidine + D-Fructose <=> Protein histidine + D-Fructose 1-phosphate (R03232, EC 2.7.1.202). Catalysed by fructose PTS system EIIA component: CI104_09875; fructose PTS system EIIBC or EIIC component: CI104_09870, CI104_16955.
  alpha-D-Glucose <=> beta-D-Glucose (R01602, EC 5.1.3.3). Catalysed by aldose 1-epimerase: galM, CI104_18690, CI104_24490.
  beta-D-Glucose <=> beta-D-Glucose 6-phosphate. ATP + beta-D-Glucose <=> ADP + beta-D-Glucose 6-phosphate (R01600, EC 2.7.1.2). Catalysed by glucokinase: CI104_17975.
  alpha-D-Glucose 6-phosphate <=> alpha-D-Glucose. Protein N(pi)-phospho-L-histidine + D-Glucose <=> Protein histidine + alpha-D-Glucose 6-phosphate (R02738, EC 2.7.1.199). Catalysed by sugar PTS system EIIA component: CI104_18140; glucose PTS system EIICB or EIICBA component: CI104_10575; maltose/glucose PTS system EIICB component: CI104_12555, CI104_20025; glucose PTS system EIICBA or EIICB component: CI104_07020.
  CTP <=> CMP. CTP + H2O <=> CMP + Diphosphate (R00515, EC 3.6.1.65, 3.6.1.9, 3.6.1.-). Catalysed by nucleoside triphosphate diphosphatase: CI104_20045; nucleoside triphosphate pyrophosphatase: CI104_02480; (d)CTP diphosphatase: CI104_11735.
  CMP <=> Cytosine. CMP + H2O <=> Cytosine + D-Ribose 5-phosphate (R00510, EC 3.2.2.10). Catalysed by pyrimidine/purine-5'-nucleotide nucleosidase: CI104_20115.
  CMP <=> Cytidine. CMP + H2O <=> Cytidine + Orthophosphate (R00511, EC 3.1.3.5, 3.1.3.-). Catalysed by 5'-nucleotidase: CI104_07680; 5'/3'-nucleotidase: CI104_19935; pyrimidine 5'-nucleotidase: CI104_21220; 5'-nucleotidase / UDP-sugar diphosphatase: ushA.
  Cytidine <=> Uridine. Cytidine + H2O <=> Uridine + Ammonia (R01878, EC 3.5.4.5). Catalysed by cytidine deaminase: CI104_16845.
  Uridine <=> Uracil. Uridine + H2O <=> Uracil + D-Ribose (R01080, EC 3.2.2.3, 3.2.2.8). Catalysed by pyrimidine-specific ribonucleoside hydrolase: CI104_07580; non-specific riboncleoside hydrolase: CI104_04565.
  Uracil <=> Pseudouridine 5'-phosphate. Uracil + D-Ribose 5-phosphate <=> Pseudouridine 5'-phosphate + H2O (R01055, EC 4.2.1.70). Catalysed by pseudouridylate synthase: CI104_16945.
  Cytidine <=> Cytosine. Cytidine + H2O <=> Cytosine + D-Ribose (R02137, EC 3.2.2.8). Catalysed by pyrimidine-specific ribonucleoside hydrolase: CI104_07580; non-specific riboncleoside hydrolase: CI104_04565.
  Cytidine <=> Cytosine. Cytidine + Orthophosphate <=> Cytosine + alpha-D-Ribose 1-phosphate (R02296, EC 2.4.2.2). Catalysed by purine/pyrimidine-nucleoside phosphorylase: CI104_06105.
  CMP <=> Cytidine. ATP + Cytidine <=> ADP + CMP (R00513, EC 2.7.1.48). Catalysed by uridine kinase: CI104_16585.
  CMP <=> Cytidine. UTP + Cytidine <=> UDP + CMP (R00516). Catalysed by uridine kinase: CI104_16585.
  CMP <=> Cytidine. GTP + Cytidine <=> GDP + CMP (R00517, EC 2.7.1.48). Catalysed by uridine kinase: CI104_16585.
  CMP <=> Cytidine. dATP + Cytidine <=> dADP + CMP (R01548). Catalysed by uridine kinase: CI104_16585.
  CMP <=> Cytidine. dGTP + Cytidine <=> dGDP + CMP (R02091). Catalysed by uridine kinase: CI104_16585.
  CMP <=> Cytidine. dCTP + Cytidine <=> dCDP + CMP (R02371). Catalysed by uridine kinase: CI104_16585.
  CMP <=> Cytidine. dUTP + Cytidine <=> dUDP + CMP (R02372). Catalysed by uridine kinase: CI104_16585.
  CDP <=> CMP. ATP + CMP <=> ADP + CDP (R00512, EC 2.7.4.25). Catalysed by CMP/dCMP kinase: CI104_09040.
  dCTP <=> dCMP. dCTP + H2O <=> dCMP + Diphosphate (R01668, EC 3.6.1.65). Catalysed by (d)CTP diphosphatase: CI104_11735.
  dCTP <=> dUTP. dCTP + H2O <=> dUTP + Ammonia (R02325, EC 3.5.4.13). Catalysed by dCTP deaminase: CI104_16580.
  dUDP <=> dUMP. ATP + dUMP <=> ADP + dUDP (R02098, EC 2.7.4.9). Catalysed by dTMP kinase: CI104_10560.
  dUTP <=> UTP. UTP + Formate <=> dUTP + CO2 + H2O (R11635, EC 1.1.98.6). Catalysed by ribonucleoside-triphosphate reductase (formate): CI104_22135.
  CTP <=> dCTP. CTP + Formate <=> dCTP + CO2 + H2O (R11636, EC 1.1.98.6). Catalysed by ribonucleoside-triphosphate reductase (formate): CI104_22135.
  (S)-5-Amino-3-oxohexanoic acid <=> L-3-Aminobutyryl-CoA. (S)-5-Amino-3-oxohexanoic acid + Acetyl-CoA <=> L-3-Aminobutyryl-CoA + Acetoacetate (R10564, EC 2.3.1.247). Catalysed by 3-keto-5-aminohexanoate cleavage enzyme: CI104_07945.
  L-Serine <=> D-Serine (R00589, EC 5.1.1.10). Catalysed by amino-acid racemase: CI104_20435.
  D-Serine <=> Pyruvate. D-Serine <=> Pyruvate + Ammonia (R00221, EC 4.3.1.18). Catalysed by D-serine dehydratase: dsdA (CI104_00120).
  L-Serine <=> Dehydroalanine. L-Serine <=> Dehydroalanine + H2O (R00590, EC 4.3.1.17). Catalysed by L-serine dehydratase: CI104_03170, CI104_15105, CI104_20125.
  L-Serine <=> 5,10-Methylenetetrahydromethanopterin. L-Serine + 5,6,7,8-Tetrahydromethanopterin <=> 5,10-Methylenetetrahydromethanopterin + Glycine + H2O (R09099, EC 2.1.2.1). Catalysed by glycine hydroxymethyltransferase: CI104_18715.
  D-Glycerate <=> 2-Hydroxy-3-oxopropanoate. D-Glycerate + NAD+ <=> 2-Hydroxy-3-oxopropanoate + NADH + H+ (R01745, EC 1.1.1.60). Catalysed by 2-hydroxy-3-oxopropionate reductase: CI104_03130, CI104_15005, CI104_21500.
  D-Glycerate <=> 2-Hydroxy-3-oxopropanoate. D-Glycerate + NADP+ <=> 2-Hydroxy-3-oxopropanoate + NADPH + H+ (R01747, EC 1.1.1.60). Catalysed by 2-hydroxy-3-oxopropionate reductase: CI104_03130, CI104_15005, CI104_21500.
  Chitin <=> N-Acetyl-D-glucosamine. Chitin + H2O <=> N-Acetyl-D-glucosamine + Chitin (R01206, EC 3.2.1.14). Catalysed by chitinase: CI104_11645.
  Chitin <=> Chitobiose. Chitin + H2O <=> Chitobiose + Chitin (R02334, EC 3.2.1.14). Catalysed by chitinase: CI104_11645.
  Chitobiose <=> N-Acetyl-D-glucosamine. Chitobiose + H2O <=> 2 N-Acetyl-D-glucosamine (R00022, EC 3.2.1.52). Catalysed by beta-N-acetylhexosaminidase: CI104_10605.
  Uroporphyrinogen I <=> Coproporphyrinogen I. Uroporphyrinogen I <=> Coproporphyrinogen I + 4 CO2 (R04972, EC 4.1.1.37). Catalysed by uroporphyrinogen decarboxylase: CI104_23700.
  Heme <=> Heme O. Heme + H2O + trans,trans-Farnesyl diphosphate <=> Heme O + Diphosphate (R07411, EC 2.5.1.141). Catalysed by heme o synthase: CI104_06370.
  Hydroxyproline <=> L-1-Pyrroline-3-hydroxy-5-carboxylate. Hydroxyproline + NAD+ <=> L-1-Pyrroline-3-hydroxy-5-carboxylate + NADH + H+ (R03291, EC 1.5.1.2). Catalysed by pyrroline-5-carboxylate reductase: CI104_06080.
  Hydroxyproline <=> L-1-Pyrroline-3-hydroxy-5-carboxylate. Hydroxyproline + NADP+ <=> L-1-Pyrroline-3-hydroxy-5-carboxylate + NADPH + H+ (R03293, EC 1.5.1.2). Catalysed by pyrroline-5-carboxylate reductase: CI104_06080.
  alpha-D-Ribose 1-phosphate <=> D-Ribose 5-phosphate (R01057, EC 5.4.2.2, 5.4.2.7). Catalysed by phosphoglucomutase: CI104_07770; phosphopentomutase: deoB (CI104_21170).
  UMP <=> UTP. UTP + H2O <=> UMP + Diphosphate (R00662, EC 3.6.1.9, 3.6.1.-). Catalysed by nucleoside triphosphate diphosphatase: CI104_20045; nucleoside triphosphate pyrophosphatase: CI104_02480; UTP pyrophosphatase: CI104_03285.
  UMP <=> Uridine. UMP + H2O <=> Uridine + Orthophosphate (R00963, EC 3.1.3.5, 3.1.3.-). Catalysed by 5'-nucleotidase: CI104_07680; 5'/3'-nucleotidase: CI104_19935; pyrimidine 5'-nucleotidase: CI104_21220; 5'-nucleotidase / UDP-sugar diphosphatase: ushA.
  UMP <=> Uracil. UMP + Diphosphate <=> Uracil + 5-Phospho-alpha-D-ribose 1-diphosphate (R00966, EC 2.4.2.9). Catalysed by uracil phosphoribosyltransferase: CI104_18460.
  UMP <=> Uridine. UTP + Uridine <=> UDP + UMP (R00967). Catalysed by uridine kinase: CI104_16585.
  UMP <=> Uridine. GTP + Uridine <=> GDP + UMP (R00968, EC 2.7.1.48). Catalysed by uridine kinase: CI104_16585.
  UMP <=> Uridine. ITP + Uridine <=> IDP + UMP (R00970). Catalysed by uridine kinase: CI104_16585.
  UMP <=> Uridine. dGTP + Uridine <=> dGDP + UMP (R01880). Catalysed by uridine kinase: CI104_16585.
  UMP <=> Uridine. dTTP + Uridine <=> dTDP + UMP (R02097). Catalysed by uridine kinase: CI104_16585.
  UMP <=> Uridine. dCTP + Uridine <=> dCDP + UMP (R02327). Catalysed by uridine kinase: CI104_16585.
  UMP <=> Uridine. dUTP + Uridine <=> dUDP + UMP (R02332). Catalysed by uridine kinase: CI104_16585.
  UMP <=> Uracil. UMP + H2O <=> Uracil + D-Ribose 5-phosphate (R12955, EC 3.2.2.10). Catalysed by pyrimidine/purine-5'-nucleotide nucleosidase: CI104_20115.
  Riboflavin <=> FMN. FMN + H2O <=> Riboflavin + Orthophosphate (R00548, EC 3.1.3.102, 3.1.3.2). Catalysed by acid phosphatase (class B): aphA (CI104_23325); FMN hydrolase / 5-amino-6-(5-phospho-D-ribitylamino)uracil phosphatase: CI104_08640; FMN hydrolase / 5-amino-6-(5-phospho-D-ribitylamino)uracil phosphatase: CI104_24790.
  Thiamin diphosphate <=> Thiamin monophosphate. Thiamin diphosphate + H2O <=> Thiamin monophosphate + Orthophosphate (R00615, EC 3.6.1.-). Catalysed by ribosome biogenesis GTPase / thiamine phosphate phosphatase: CI104_22590.
  Thiamin diphosphate <=> Thiamin triphosphate. Thiamin diphosphate + ADP <=> Thiamin triphosphate + AMP (R11319, EC 2.7.4.3). Catalysed by adenylate kinase: CI104_06645.
  Inositol 1-phosphate <=> myo-Inositol. Inositol 1-phosphate + H2O <=> myo-Inositol + Orthophosphate (R01185, EC 3.1.3.25). Catalysed by myo-inositol-1(or 4)-monophosphatase: CI104_18635.
  1-Phosphatidyl-D-myo-inositol <=> Phosphatidyl-myo-inositol monomannoside. GDP-D-mannose + 1-Phosphatidyl-D-myo-inositol <=> GDP + Phosphatidyl-myo-inositol monomannoside (R12038, EC 2.4.1.345). Catalysed by phosphatidyl-myo-inositol alpha-mannosyltransferase: CI104_08530.
  Menaquinone <=> Menaquinol. Menaquinone + H+ + NADH <=> Menaquinol + NAD+ (R02964, EC 1.6.5.2). Catalysed by NAD(P)H dehydrogenase (quinone): wrbA (CI104_10155); NAD(P)H dehydrogenase (quinone): CI104_22370.
  4-Hydroxybenzoate <=> 3,4-Dihydroxybenzoate. 4-Hydroxybenzoate + Oxygen + NADPH + H+ <=> 3,4-Dihydroxybenzoate + NADP+ + H2O (R01298, EC 1.14.13.2). Catalysed by p-hydroxybenzoate 3-monooxygenase: pobA (CI104_21295).
  2-Polyprenyl-6-methoxyphenol <=> 2-Polyprenyl-6-methoxy-1,4-benzoquinone. 2-Polyprenyl-6-methoxyphenol + Oxygen <=> 2-Polyprenyl-6-methoxy-1,4-benzoquinone + H2O (R08773, EC 1.14.13.-). Catalysed by 2-octaprenyl-6-methoxyphenol hydroxylase: CI104_21085.
  2-Polyprenyl-6-methoxy-1,4-benzoquinone <=> 2-Polyprenyl-3-methyl-6-methoxy-1,4-benzoquinone. 2-Polyprenyl-6-methoxy-1,4-benzoquinone + S-Adenosyl-L-methionine <=> 2-Polyprenyl-3-methyl-6-methoxy-1,4-benzoquinone + S-Adenosyl-L-homocysteine (R08774). Catalysed by demethylmenaquinone methyltransferase / 2-methoxy-6-polyprenyl-1,4-benzoquinol methylase: CI104_24705.
  2-Polyprenyl-3-methyl-6-methoxy-1,4-benzoquinone <=> 2-Polyprenyl-3-methyl-5-hydroxy-6-methoxy-1,4-benzoquinone. 2-Polyprenyl-3-methyl-6-methoxy-1,4-benzoquinone + Reduced acceptor + Oxygen <=> 2-Polyprenyl-3-methyl-5-hydroxy-6-methoxy-1,4-benzoquinone + Acceptor + H2O (R08775, EC 1.14.13.-). Catalysed by 3-demethoxyubiquinol 3-hydroxylase: ubiF.
  Links Ubiquinol and Ubiquinone. 2 Ubiquinol + Oxygen + 4 H+ <=> 2 Ubiquinone + 2 H2O + 4 H+ (R11325, EC 7.1.1.7). Catalysed by cytochrome bd ubiquinol oxidase subunit I: CI104_08035, CI104_13430; cytochrome bd ubiquinol oxidase subunit II: cydB (CI104_08040), cydB (CI104_13435), cydB (CI104_26340).
  Links Ubiquinol and Ubiquinone. 2 Ubiquinol + Oxygen + 8 H+ <=> 2 Ubiquinone + 2 H2O + 8 H+ (R11335, EC 7.1.1.3). Catalysed by cytochrome o ubiquinol oxidase subunit II: CI104_06390; cytochrome o ubiquinol oxidase subunit I: CI104_06385.
  meso-2,6-Diaminoheptanedioate <=> UDP-N-acetylmuramoyl-L-alanyl-gamma-D-glutamyl-meso-2,6-diaminopimelate. ATP + UDP-N-acetylmuramoyl-L-alanyl-D-glutamate + meso-2,6-Diaminoheptanedioate <=> ADP + Orthophosphate + UDP-N-acetylmuramoyl-L-alanyl-gamma-D-glutamyl-meso-2,6-diaminopimelate (R02788, EC 6.3.2.13). Catalysed by UDP-N-acetylmuramoyl-L-alanyl-D-glutamate--2,6-diaminopimelate ligase: CI104_04875.
  UDP-N-acetylmuramoyl-L-alanyl-gamma-D-glutamyl-meso-2,6-diaminopimelate <=> UDP-N-acetylmuramoyl-L-alanyl-D-glutamyl-6-carboxy-L-lysyl-D-alanyl-D-alanine. ATP + UDP-N-acetylmuramoyl-L-alanyl-gamma-D-glutamyl-meso-2,6-diaminopimelate + D-Alanyl-D-alanine <=> ADP + Orthophosphate + UDP-N-acetylmuramoyl-L-alanyl-D-glutamyl-6-carboxy-L-lysyl-D-alanyl-D-alanine (R04617, EC 6.3.2.10). Catalysed by UDP-N-acetylmuramoyl-tripeptide--D-alanyl-D-alanine ligase: CI104_04880.
  UDP-N-acetylmuramoyl-L-alanyl-D-glutamyl-6-carboxy-L-lysyl-D-alanyl-D-alanine <=> Undecaprenyl-diphospho-N-acetylmuramoyl-L-alanyl-D-glutamyl-meso-2,6-diaminopimeloyl-D-alanyl-D-alanine. UDP-N-acetylmuramoyl-L-alanyl-D-glutamyl-6-carboxy-L-lysyl-D-alanyl-D-alanine + di-trans,poly-cis-Undecaprenyl phosphate <=> UMP + Undecaprenyl-diphospho-N-acetylmuramoyl-L-alanyl-D-glutamyl-meso-2,6-diaminopimeloyl-D-alanyl-D-alanine (R05630, EC 2.7.8.13). Catalysed by phospho-N-acetylmuramoyl-pentapeptide-transferase: CI104_04885.
  Undecaprenyl-diphospho-N-acetylmuramoyl-L-alanyl-D-glutamyl-meso-2,6-diaminopimeloyl-D-alanyl-D-alanine <=> Undecaprenyl-diphospho-N-acetylmuramoyl-(N-acetylglucosamine)-L-alanyl-D-glutamyl-meso-2,6-diaminopimeloyl-D-alanyl-D-alanine. Undecaprenyl-diphospho-N-acetylmuramoyl-L-alanyl-D-glutamyl-meso-2,6-diaminopimeloyl-D-alanyl-D-alanine + UDP-N-acetyl-alpha-D-glucosamine <=> Undecaprenyl-diphospho-N-acetylmuramoyl-(N-acetylglucosamine)-L-alanyl-D-glutamyl-meso-2,6-diaminopimeloyl-D-alanyl-D-alanine + UDP (R05032, EC 2.4.1.227). Catalysed by UDP-N-acetylglucosamine--N-acetylmuramyl-(pentapeptide) pyrophosphoryl-undecaprenol N-acetylglucosamine transferase: murG (CI104_04900).
  UDP-glucose <=> D-Glucose 1-phosphate. UDP-glucose + H2O <=> UMP + D-Glucose 1-phosphate (R00287, EC 3.6.1.9). Catalysed by nucleoside triphosphate diphosphatase: CI104_20045.
  Sucrose <=> D-Glucose + D-Fructose. Sucrose + H2O <=> D-Fructose + D-Glucose (R00801, EC 3.2.1.20, 3.2.1.26). Catalysed by alpha-glucosidase: CI104_06150; beta-fructofuranosidase: CI104_22250.
  alpha,alpha-Trehalose <=> D-Glucose. alpha,alpha-Trehalose + H2O <=> 2 D-Glucose (R00010, EC 3.2.1.28). Catalysed by alpha,alpha-trehalase: treF (CI104_01145), treA (CI104_14590).
  UDP-glucose <=> alpha,alpha'-Trehalose 6-phosphate. UDP-glucose + alpha-D-Glucose 6-phosphate <=> UDP + alpha,alpha'-Trehalose 6-phosphate (R02737, EC 2.4.1.15). Catalysed by trehalose 6-phosphate synthase: CI104_15570.
  alpha,alpha'-Trehalose 6-phosphate <=> D-Glucose. H2O + alpha,alpha'-Trehalose 6-phosphate <=> D-Glucose + D-Glucose 6-phosphate (R00837, EC 3.2.1.122, 3.2.1.93). Catalysed by trehalose-6-phosphate hydrolase: CI104_03345, treC (CI104_22130); maltose-6'-phosphate glucosidase: CI104_00100.
  alpha,alpha'-Trehalose 6-phosphate <=> alpha,alpha-Trehalose. alpha,alpha'-Trehalose 6-phosphate + H2O <=> alpha,alpha-Trehalose + Orthophosphate (R02778, EC 3.1.3.12). Catalysed by trehalose 6-phosphate phosphatase: CI104_15575.
  UDP-glucose <=> Cellulose. UDP-glucose + Cellulose <=> UDP + Cellulose (R02889, EC 2.4.1.12). Catalysed by cellulose synthase (UDP-forming): bcsA (CI104_01050).
  Cellobiose <=> D-Glucose. Cellobiose + H2O <=> 2 D-Glucose (R00306, EC 3.2.1.21). Catalysed by beta-glucosidase: CI104_16760.
  Cellodextrin <=> Cellobiose. Cellodextrin + (n-2) H2O <=> (n-2) D-Glucose + Cellobiose (R02887, EC 3.2.1.21). Catalysed by beta-glucosidase: CI104_16760.
  beta-D-Glucoside <=> D-Glucose. beta-D-Glucoside + H2O <=> D-Glucose + ROH (R03527, EC 3.2.1.21). Catalysed by beta-glucosidase: CI104_16760.
  D-Glucarate <=> 5-Dehydro-4-deoxy-D-glucarate. D-Glucarate <=> 5-Dehydro-4-deoxy-D-glucarate + H2O (R02752, EC 4.2.1.40). Catalysed by glucarate dehydratase: gudD (CI104_20070).
  5-Dehydro-4-deoxy-D-glucarate <=> 2-Hydroxy-3-oxopropanoate. 5-Dehydro-4-deoxy-D-glucarate <=> Pyruvate + 2-Hydroxy-3-oxopropanoate (R02754, EC 4.1.2.20). Catalysed by 2-dehydro-3-deoxyglucarate aldolase: CI104_03125.
  D-Glucarate <=> 2-Dehydro-3-deoxy-D-glucarate. D-Glucarate <=> 2-Dehydro-3-deoxy-D-glucarate + H2O (R08056, EC 4.2.1.40). Catalysed by glucarate dehydratase: gudD.
  L-Gulonate <=> D-Fructuronate. L-Gulonate + NAD+ <=> D-Fructuronate + NADH + H+ (R10848, EC 1.1.1.380). Catalysed by L-gulonate 5-dehydrogenase: CI104_12755.
  3-Dehydro-L-gulonate <=> 3-Dehydro-L-gulonate 6-phosphate. 3-Dehydro-L-gulonate + ATP <=> 3-Dehydro-L-gulonate 6-phosphate + ADP (R07127, EC 2.7.1.53). Catalysed by L-xylulokinase: CI104_23915.
  L-Xylulose <=> L-Xylulose 5-phosphate. ATP + L-Xylulose <=> ADP + L-Xylulose 5-phosphate (R01901, EC 2.7.1.53). Catalysed by L-xylulokinase: CI104_23915.
  L-Xylulose <=> L-Xylulose 1-phosphate. ATP + L-Xylulose <=> ADP + L-Xylulose 1-phosphate (R01902, EC 2.7.1.5). Catalysed by rhamnulokinase: CI104_24270.
  L-Xylulose 1-phosphate <=> Glycolaldehyde. L-Xylulose 1-phosphate <=> Glycerone phosphate + Glycolaldehyde (R01785, EC 4.1.2.19). Catalysed by rhamnulose-1-phosphate aldolase: CI104_24280.
  L-Arabinose <=> L-Ribulose (R01761, EC 5.3.1.4). Catalysed by L-arabinose isomerase: CI104_04765.
  O-Succinyl-L-homoserine <=> 2-Oxobutanoate. O-Succinyl-L-homoserine + H2O <=> 2-Oxobutanoate + Succinate + Ammonia (R00999, EC 2.5.1.48). Catalysed by cystathionine gamma-synthase: CI104_24060.
  O-Succinyl-L-homoserine <=> L-Homocysteine. O-Succinyl-L-homoserine + Hydrogen sulfide <=> L-Homocysteine + Succinate (R01288, EC 2.5.1.48). Catalysed by cystathionine gamma-synthase: CI104_24060.
  Toluate <=> cis-1,2-Dihydroxy-4-methylcyclohexa-3,5-diene-1-carboxylate. Toluate + Oxygen + NADPH + H+ <=> cis-1,2-Dihydroxy-4-methylcyclohexa-3,5-diene-1-carboxylate + NADP+ (R05291, EC 1.14.12.-). Catalysed by benzoate/toluate 1,2-dioxygenase subunit alpha: CI104_13190; benzoate/toluate 1,2-dioxygenase subunit beta: benB; benzoate/toluate 1,2-dioxygenase reductase component: CI104_13180.
  cis-1,2-Dihydroxy-4-methylcyclohexa-3,5-diene-1-carboxylate <=> 4-Methylcatechol. cis-1,2-Dihydroxy-4-methylcyclohexa-3,5-diene-1-carboxylate + NADP+ <=> 4-Methylcatechol + CO2 + NADPH + H+ (R05293, EC 1.3.1.67). Catalysed by dihydroxycyclohexadiene carboxylate dehydrogenase: benD.
  Indolepyruvate <=> Indole-3-acetaldehyde. Indolepyruvate <=> Indole-3-acetaldehyde + CO2 (R01974, EC 4.1.1.74). Catalysed by indolepyruvate decarboxylase: CI104_17990.
  3-Oxoadipyl-CoA <=> 3-Oxoadipate. Succinyl-CoA + 3-Oxoadipate <=> Succinate + 3-Oxoadipyl-CoA (R02990, EC 2.8.3.6). Catalysed by 3-oxoadipate CoA-transferase, alpha subunit: CI104_13805.
  3-Hydroxyanthranilate <=> Cinnavalininate. 2 3-Hydroxyanthranilate + 4 Oxygen <=> Cinnavalininate + 2 Superoxide + 2 Hydrogen peroxide + 2 H+ (R02670, EC 1.11.1.21, 1.11.1.6). Catalysed by catalase: CI104_11865; catalase-peroxidase: katG.
  Nicotinate D-ribonucleotide <=> Nicotinate. Nicotinate D-ribonucleotide + Diphosphate + ADP + Orthophosphate <=> Nicotinate + 5-Phospho-alpha-D-ribose 1-diphosphate + ATP + H2O + H+ (R01724, EC 6.3.4.21). Catalysed by nicotinate phosphoribosyltransferase: pncB (CI104_09155).
  Nicotinate <=> Nicotinamide. Nicotinamide + H2O <=> Nicotinate + Ammonia (R01268, EC 3.5.1.19). Catalysed by nicotinamidase/pyrazinamidase: CI104_11690.
  Nicotinate D-ribonucleotide <=> Deamino-NAD+. Deamino-NAD+ + H2O <=> AMP + Nicotinate D-ribonucleotide (R03004, EC 3.6.1.22, 3.6.1.9). Catalysed by NAD+ diphosphatase: nudC (CI104_23705); nucleoside triphosphate diphosphatase: CI104_20045.
  Nicotinate D-ribonucleotide <=> Nicotinate D-ribonucleoside. Nicotinate D-ribonucleotide + H2O <=> Nicotinate D-ribonucleoside + Orthophosphate (R03346, EC 3.1.3.5). Catalysed by 5'-nucleotidase: CI104_07680; 5'/3'-nucleotidase: CI104_19935; 5'-nucleotidase / UDP-sugar diphosphatase: ushA.
  Nicotinate D-ribonucleoside <=> Nicotinate. Nicotinate D-ribonucleoside + Orthophosphate <=> Nicotinate + alpha-D-Ribose 1-phosphate + H+ (R02295, EC 2.4.2.1). Catalysed by purine-nucleoside phosphorylase: CI104_18080; purine-nucleoside phosphorylase: deoD.
  NAD+ <=> NADP+. ATP + NAD+ <=> ADP + NADP+ (R00104, EC 2.7.1.23). Catalysed by NAD+ kinase: ppnK (CI104_19060).
  NAD+ <=> NADP+. NADPH + NAD+ <=> NADP+ + NADH (R00112, EC 1.6.1.1). Catalysed by NAD(P) transhydrogenase: CI104_23905.
  NAD+ <=> Nicotinamide. NAD+ + Histone N6-acetyl-L-lysine + H2O <=> Nicotinamide + Histone-L-lysine + O-Acetyl-ADP-ribose + H+ (R10633, EC 2.3.1.286). Catalysed by NAD-dependent protein deacetylase/lipoamidase: CI104_10935.
  NAD+ <=> Nicotinamide. NAD+ + Protein N6-acetyl-L-lysine + H2O <=> Nicotinamide + Protein lysine + O-Acetyl-ADP-ribose + H+ (R10634, EC 2.3.1.286). Catalysed by NAD-dependent protein deacetylase/lipoamidase: CI104_10935.
  NAD+ <=> NADP+. NADPH + NAD+ + H+ <=> NADP+ + NADH + H+ (R13176, EC 7.1.1.1). Catalysed by proton-translocating NAD(P)+ transhydrogenase subunit alpha: pntA (CI104_12620); proton-translocating NAD(P)+ transhydrogenase subunit beta: CI104_12625.
  dGDP <=> dGTP. dGTP + Pyruvate <=> dGDP + Phosphoenolpyruvate (R01858, EC 2.7.1.40). Catalysed by pyruvate kinase: CI104_12170, pyk.
  dGDP <=> dGMP. ATP + dGMP <=> ADP + dGDP (R02090, EC 2.7.4.8). Catalysed by guanylate kinase: CI104_00465.
  dCDP <=> dCMP. ATP + dCMP <=> ADP + dCDP (R01665, EC 2.7.4.25). Catalysed by CMP/dCMP kinase: CI104_09040.
  2-(alpha-D-Mannosyl)-3-phosphoglycerate <=> 2-O-(alpha-D-Mannosyl)-D-glycerate. 2-(alpha-D-Mannosyl)-3-phosphoglycerate + H2O <=> 2-O-(alpha-D-Mannosyl)-D-glycerate + Orthophosphate (R05790, EC 3.1.3.70). Catalysed by mannosyl-3-phosphoglycerate phosphatase: CI104_15925.
  L-Galactonate <=> D-Tagaturonate. L-Galactonate + NAD+ <=> D-Tagaturonate + NADH + H+ (R12146, EC 1.1.1.414). Catalysed by L-galactonate 5-dehydrogenase: CI104_21335.
  L-Alanine <=> D-Alanine (R00401, EC 5.1.1.1). Catalysed by alanine racemase: alr (CI104_14625), alr (CI104_23335).
  (1R,6S)-1,6-Dihydroxycyclohexa-2,4-diene-1-carboxylate <=> Benzoate. Benzoate + NADPH + H+ + Oxygen <=> (1R,6S)-1,6-Dihydroxycyclohexa-2,4-diene-1-carboxylate + NADP+ (R05622, EC 1.14.12.10). Catalysed by benzoate/toluate 1,2-dioxygenase subunit alpha: CI104_13190; benzoate/toluate 1,2-dioxygenase subunit beta: benB; benzoate/toluate 1,2-dioxygenase reductase component: CI104_13180.
  Formate <=> CO2. Formate + NAD+ <=> H+ + CO2 + NADH (R00519, EC 1.17.1.9). Catalysed by formate dehydrogenase major subunit: CI104_24385, fdnG (CI104_24390); formate dehydrogenase iron-sulfur subunit: fdxH (CI104_24395); formate dehydrogenase subunit gamma: CI104_24400.
  L-Citrulline <=> L-Arginine. L-Arginine + H2O <=> L-Citrulline + Ammonia (R00552, EC 3.5.3.6). Catalysed by arginine deiminase: arcA (CI104_22045).
  L-Arginine <=> D-Arginine (R00567, EC 5.1.1.10). Catalysed by amino-acid racemase: CI104_20435.
  Indole <=> L-Tryptophan. L-Tryptophan + H2O <=> Indole + Pyruvate + Ammonia (R00673, EC 4.1.99.1). Catalysed by tryptophanase: tnaA (CI104_25255).
  Indole <=> L-Tryptophan. L-Serine + Indole <=> L-Tryptophan + H2O (R00674, EC 4.2.1.20). Catalysed by tryptophan synthase alpha chain: CI104_09840, CI104_14190, CI104_21815; tryptophan synthase beta chain: trpB.
  3-Dehydroshikimate <=> Shikimate. Shikimate + NAD+ <=> 3-Dehydroshikimate + NADH + H+ (R06847, EC 1.1.1.282). Catalysed by quinate/shikimate dehydrogenase: CI104_12065.
  Pyridoxal phosphate <=> Pyridoxamine phosphate. Pyridoxamine phosphate + H2O + Oxygen <=> Pyridoxal phosphate + Ammonia + Hydrogen peroxide (R00277, EC 1.4.3.5). Catalysed by pyridoxamine 5'-phosphate oxidase: pdxH.
  Pyridoxamine phosphate <=> Pyridoxamine. ATP + Pyridoxamine <=> ADP + Pyridoxamine phosphate (R02493, EC 2.7.1.35). Catalysed by pyridoxine kinase: CI104_12475, pdxK.
  D-Glucono-1,5-lactone <=> beta-D-Glucose. beta-D-Glucose + NAD+ <=> D-Glucono-1,5-lactone + NADH + H+ (R01520, EC 1.1.1.47). Catalysed by glucose 1-dehydrogenase: CI104_21450.
  D-Glucono-1,5-lactone <=> beta-D-Glucose. beta-D-Glucose + NADP+ <=> D-Glucono-1,5-lactone + NADPH + H+ (R01521, EC 1.1.1.47). Catalysed by glucose 1-dehydrogenase: CI104_21450.
  D-Glucono-1,5-lactone <=> D-Glucose. D-Glucose + Ubiquinone <=> D-Glucono-1,5-lactone + Ubiquinol (R06620, EC 1.1.5.2). Catalysed by quinoprotein glucose dehydrogenase: CI104_05100.
  D-Gluconic acid <=> 6-Phospho-D-gluconate. ATP + D-Gluconic acid <=> ADP + 6-Phospho-D-gluconate (R01737, EC 2.7.1.12). Catalysed by gluconokinase: CI104_01525, idnK (CI104_21940).
  2-Dehydro-3-deoxy-D-gluconate <=> (4S)-4,6-Dihydroxy-2,5-dioxohexanoate. 2-Dehydro-3-deoxy-D-gluconate + NAD+ <=> (4S)-4,6-Dihydroxy-2,5-dioxohexanoate + NADH + H+ (R01542, EC 1.1.1.127). Catalysed by 2-dehydro-3-deoxy-D-gluconate 5-dehydrogenase: kduD (CI104_11885), kduD (CI104_20445).
  O-Phospho-L-serine <=> L-Cysteine. O-Phospho-L-serine + Hydrogen sulfide <=> L-Cysteine + Orthophosphate (R07274, EC 2.5.1.47). Catalysed by cysteine synthase: CI104_06470, cysK.
  Thiamine <=> Thiamin monophosphate. ATP + Thiamine <=> ADP + Thiamin monophosphate (R02134, EC 2.7.1.89). Catalysed by thiamine kinase: CI104_10600.
  Thymine <=> Thymidine. Thymidine + Orthophosphate <=> Thymine + 2-Deoxy-D-ribose 1-phosphate (R01570, EC 2.4.2.2, 2.4.2.4). Catalysed by thymidine phosphorylase: deoA (CI104_21175); purine/pyrimidine-nucleoside phosphorylase: CI104_06105.
  Thymidine <=> dTMP. ATP + Thymidine <=> ADP + dTMP (R01567, EC 2.7.1.21). Catalysed by thymidine kinase: CI104_14300.
  dTTP <=> dTMP. dTTP + H2O <=> dTMP + Diphosphate (R11323, EC 3.6.1.9, 3.6.1.-). Catalysed by nucleoside triphosphate diphosphatase: CI104_20045; nucleoside triphosphate pyrophosphatase: CI104_02480.
  dTMP <=> Thymine. dTMP + H2O <=> Thymine + 2-Deoxy-D-ribose 1-phosphate (R12956, EC 3.2.2.10). Catalysed by pyrimidine/purine-5'-nucleotide nucleosidase: CI104_20115.
